# Two-component system - Altererythrobacter sp. BO-6
KEGG pathway alh02020
Organism: Altererythrobacter sp. BO-6 (Prokaryotes > Bacteria > Alphaproteobacteria > Altererythrobacter)
Projected from a reference pathway through KEGG orthologs, so not all of it need apply to this organism.
Class: Environmental Information Processing > Signal transduction

Two-component signal transduction systems enable bacteria to sense, respond, and adapt to changes in their environment or in their intracellular state. Each two-component system consists of a sensor protein-histidine kinase (HK) and a response regulator (RR). In the prototypical two-component pathway, the sensor HK phosphorylates its own conserved His residue in response to a signal(s) in the environment. Subsequently, the phosphoryl group of HK is transferred onto a specific Asp residue on the RR. The activated RR can then effect changes in cellular physiology, often by regulating gene expression. Two-component pathways thus often enable cells to sense and respond to stimuli by inducing changes in transcription.

## Interactions and regulation (reference wiring, genes placed by orthology)
* Orthophosphate is linked to G6N82_01860 [phoR] (relation type not given).
* G6N82_01860 [phoR] activates phoB by phosphorylation.
* phoB induces expression of G6N82_07825 [ALP].
* G6N82_07715 [glnD] activates G6N82_12555 [glnB].
* G6N82_12555 [glnB] activates G6N82_00920 [glnL].
* G6N82_00920 [glnL] activates G6N82_00925 [glnG] by phosphorylation.
* G6N82_00925 [glnG] induces expression of glnA.
* Nitrogen is linked to G6N82_00920 [glnL] (relation type not given).
* Succinate/(S)-Malate/L-Aspartate is linked to G6N82_13015 [dctB] (relation type not given).
* G6N82_13015 [dctB] activates G6N82_13020 [dctD] by phosphorylation.
* G6N82_13020 [dctD] induces expression of G6N82_13010 [dctA].
* G6N82_04015 [chvG] activates G6N82_04010 [chvI] by phosphorylation.
* The complex of G6N82_11195 [cheA] + G6N82_11160 [mcp]/G6N82_01340 [mcp] + G6N82_11190 [cheW] activates G6N82_11185 [cheY]/G6N82_02395 [cheY] and cheB by phosphorylation.
* cheB inhibits G6N82_11160 [mcp]/G6N82_01340 [mcp] by demethylation.
* G6N82_11175 [cheR] activates G6N82_11160 [mcp]/G6N82_01340 [mcp] by methylation.
* G6N82_12090 [chpT] inhibits G6N82_14470 [cpdR] by phosphorylation.
* G6N82_12090 [chpT] activates G6N82_09980 [ctrA] by phosphorylation.

## Genes
* G6N82_01860: two-component sensor histidine kinase [K07636; EC 2.7.13.3]
* phoB (G6N82_01885): phosphate regulon transcriptional regulatory protein PhoB [K07657]
* G6N82_07825: alkaline phosphatase [K01077; EC 3.1.3.1]
* G6N82_07745: phosphate ABC transporter substrate-binding protein [K02040]
* G6N82_08510: heme A synthase [K02259; EC 1.17.99.9]
* G6N82_05250: glycoside hydrolase family 68 protein [K00692; EC 2.4.1.10]
* dnaA (G6N82_06655): chromosomal replication initiator protein DnaA [K02313]
* G6N82_04015: HAMP domain-containing protein [K14980; EC 2.7.13.3]
* G6N82_04010: response regulator transcription factor [K14981]
* G6N82_11750: CoA ester lyase [K01644; EC 4.1.3.34]
* G6N82_03135: CoA ester lyase [K01644; EC 4.1.3.34]
* G6N82_08550: response regulator transcription factor [K08083]
* G6N82_02560: response regulator transcription factor [K07684]
* G6N82_13980: Flp family type IVb pilin [K02651]
* G6N82_02245: Flp family type IVb pilin [K02651]
* G6N82_02250: Flp family type IVb pilin [K02651]
* cpaB (G6N82_12410): Flp pilus assembly protein CpaB [K02279]
* cpaB (G6N82_13975): Flp pilus assembly protein CpaB [K02279]
* G6N82_12405: type II and III secretion system protein family protein [K02280]
* G6N82_13970: type II and III secretion system protein family protein [K02280]
* G6N82_12395: pilus assembly protein CpaE [K02282]
* G6N82_13945: AAA family ATPase [K02282]
* G6N82_13940: CpaF family protein [K02283; EC 7.4.2.8]
* G6N82_03805: CpaF family protein [K02283; EC 7.4.2.8]
* G6N82_12390: type II secretion system F family protein [K12510]
* G6N82_13935: type II secretion system F family protein [K12510]
* G6N82_12385: type II secretion system F family protein [K12511]
* G6N82_13930: type II secretion system F family protein [K12511]
* G6N82_07715: [protein-PII] uridylyltransferase [K00990; EC 2.7.7.59]
* G6N82_12555: P-II family nitrogen regulator [K04751]
* G6N82_00920: PAS domain-containing protein [K07708; EC 2.7.13.3]
* G6N82_00925: sigma-54-dependent Fis family transcriptional regulator [K07712]
* glnA (G6N82_12550): type I glutamate--ammonia ligase [K01915; EC 6.3.1.2]
* G6N82_00935: sigma-54-dependent Fis family transcriptional regulator [K13599]
* G6N82_07870: acetyl-CoA C-acetyltransferase [K00626; EC 2.3.1.9]
* G6N82_07915: acetyl-CoA C-acyltransferase [K00626; EC 2.3.1.9]
* G6N82_10505: acetyl-CoA C-acyltransferase [K00626; EC 2.3.1.9]
* G6N82_10510: acetyl-CoA acetyltransferase [K00626; EC 2.3.1.9]
* G6N82_10890: acetyl-CoA C-acyltransferase [K00626; EC 2.3.1.9]
* G6N82_11760: acetyl-CoA acetyltransferase [K00626; EC 2.3.1.9]
* G6N82_12345: acetyl-CoA C-acyltransferase [K00626; EC 2.3.1.9]
* G6N82_00555: acetyl-CoA C-acyltransferase [K00626; EC 2.3.1.9]
* G6N82_13015: sensor histidine kinase [K10125; EC 2.7.13.3]
* G6N82_13020: sigma-54-dependent Fis family transcriptional regulator [K10126]
* G6N82_13010: dicarboxylate/amino acid:cation symporter [K11103]
* rpoN (G6N82_09985): RNA polymerase factor sigma-54 [K03092]
* G6N82_11175: protein-glutamate O-methyltransferase CheR [K00575; EC 2.1.1.80]
* G6N82_11160: methyl-accepting chemotaxis protein [K03406]
* G6N82_01340: chemotaxis protein [K03406]
* G6N82_11190: chemotaxis protein CheW [K03408]
* G6N82_11195: chemotaxis protein CheA [K03407; EC 2.7.13.3]
* G6N82_11185: response regulator [K03413]
* G6N82_02395: response regulator [K03413]
* cheB (G6N82_11180): chemotaxis-specific protein-glutamate methyltransferase CheB [K03412; EC 3.1.1.61, 3.5.1.44]
* G6N82_09855: response regulator [K11443]
* G6N82_12090: histidine phosphotransferase [K13588]
* G6N82_09980: response regulator transcription factor [K13584]
* G6N82_14470: response regulator [K13589]
* G6N82_13160: helix-turn-helix transcriptional regulator [K14987]
* G6N82_06005: hypothetical protein [K14987]
* G6N82_09830: Crp/Fnr family transcriptional regulator [K10914]
* G6N82_01245: Crp/Fnr family transcriptional regulator [K10914]
* G6N82_11460: photosynthetic reaction center subunit M [K08929]
* G6N82_11455: photosynthetic reaction center subunit L [K08928]
* G6N82_11450: light-harvesting protein [K08926]
* G6N82_11445: light-harvesting protein [K08927]
* puhA (G6N82_11545): photosynthetic reaction center subunit H [K13991]
* petA (G6N82_09550): ubiquinol-cytochrome c reductase iron-sulfur subunit [K00411; EC 7.1.1.8]
* G6N82_09555: cytochrome b/b6 [K00412]
* G6N82_09560: cytochrome c1 [K00413]
* G6N82_06380: cytochrome c family protein [K08738]
* G6N82_11580: cytochrome c family protein [K08738]
* ccoN (G6N82_10575): cytochrome-c oxidase, cbb3-type subunit I [K00404; EC 7.1.1.9]
* ccoO (G6N82_10570): cytochrome-c oxidase, cbb3-type subunit II [K00405]
* G6N82_10565: cbb3-type cytochrome c oxidase subunit 3 [K00407]
* ccoP (G6N82_10560): cytochrome-c oxidase, cbb3-type subunit III [K00406]
* G6N82_08570: TolC family outer membrane protein [K12340]
* G6N82_09090: polysaccharide export protein [K01991]
* G6N82_02565: polysaccharide export protein [K01991]
* G6N82_02095: low molecular weight phosphotyrosine protein phosphatase [K25307; EC 3.1.3.48]
* wecB (G6N82_08995): UDP-N-acetylglucosamine 2-epimerase (non-hydrolyzing) [K01791; EC 5.1.3.14]
* wecC (G6N82_09000): UDP-N-acetyl-D-mannosamine dehydrogenase [K02472; EC 1.1.1.336]
